EMBL GEMs Acetanaerobacterium elongatum CGMCC 1 5012: Lysine biosynthesis
Organism: Acetanaerobacterium elongatum CGMCC 1 5012
3 reactions and 2 genes.
The model file names no subsystems; reactions are grouped by the subsystem or pathway that their identifiers have in BiGG, VMH, KEGG or MetaCyc, so a group may be only a fragment of its pathway.

reaction | equation | compartment | EC | gene rule | PMID
THPAT: L-2,3,4,5-tetrahydrodipicolinate N2-acetyltransferase | Acetyl-CoA + H2O + 2,3,4,5-Tetrahydrodipicolinate -> CoA + N-Acetyl-L-2-amino-6-oxopimelate | cytosol | 2.3.1.89 | WP_092637666.1 | -
ADAPAT: E N-acetyl-L,L-diaminopimelate aminotransferase | L-Glutamate + N-Acetyl-L-2-amino-6-oxopimelate <-> 2-Oxoglutarate + N6-Acetyl-LL-2,6-diaminoheptanedioate | cytosol | 2.6.1.- | WP_092643158.1 | -
DAPDA: N-acetyl-L,L-diaminopimelate deacetylase | H2O + N6-Acetyl-LL-2,6-diaminoheptanedioate <-> LL-2,6-Diaminoheptanedioate + Acetate | cytosol | 3.5.1.47 | - | -